One subsystem of bin18.mdl (vicru93/Community-scale-metabolic-modelling-in-AD), a genome-scale metabolic model of an organism or community that the file does not name: 8 reactions and 8 genes.
The model file names no subsystems; reactions are grouped by the subsystem or pathway that their identifiers have in BiGG, VMH, KEGG or MetaCyc, so a group may be only a fragment of its pathway.

1. nitrous-oxide:NAD+ oxidoreductase, EC 1.7.1.14
   NADH [cytosol] + H+ [cytosol] + 2 NO [extracellular space] -> H2O [cytosol] + NAD [cytosol] + Nitrous oxide [extracellular space]
   Genes: bin18_SPAdes_re-assembly_contigs.fa_assembly.RAST.CDS.716_mRNA and bin18_SPAdes_re-assembly_contigs.fa_assembly.RAST.CDS.716
   KEGG R02492; MetaNetX MNXR101954, MNXR134317

2. carbonate hydro-lyase (carbon-dioxide-forming), EC 4.2.1.1
   H+ + H2CO3 <-> H2O + CO2  (cytosol)
   Genes: bin18_SPAdes_re-assembly_contigs.fa_assembly.RAST.CDS.722_mRNA and bin18_SPAdes_re-assembly_contigs.fa_assembly.RAST.CDS.722
   Rhea 10751; KEGG R00132, R10092; MetaNetX MNXR100482, MNXR138493

3. ammonia:NAD+ oxidoreductase, EC 1.7.1.10, 1.7.99.1
   H2O + NAD + NH3 <-> NADH + 2 H+ + Hydroxylamine  (cytosol)
   Genes: bin18_SPAdes_re-assembly_contigs.fa_assembly.RAST.CDS.405 and bin18_SPAdes_re-assembly_contigs.fa_assembly.RAST.CDS.405_mRNA
   Rhea 20584; KEGG R00143; MetaNetX MNXR100556

4. carbamate hydro-lyase, EC 3.5.1.110, 4.2.1.104
   2 H+ + Carbamate -> CO2 + NH3  (cytosol)
   Rhea 15652, 15650; KEGG R07316; MetaNetX MNXR96481

5. nitrite Reductase (Menaquinole-8, periplasm)
   2 H2O + NH3 + 3 Menaquinone 8 -> 2 H+ + Nitrite + 3 Menaquinol 8  (cytosol)
   MetaNetX MNXR137606

6. ammonium-hydroxide:NADP+ oxidoreductase, EC 1.6.6.-, 1.7.1.4, 1.7.1.15
   3 NADH + 5 H+ + Nitrite -> 2 H2O + 3 NAD + NH3  (cytosol)
   Genes: bin18_SPAdes_re-assembly_contigs.fa_assembly.RAST.CDS.1182 and bin18_SPAdes_re-assembly_contigs.fa_assembly.RAST.CDS.1182_mRNA
   Rhea 24631; KEGG R00787; MetaNetX MNXR102062

7. Nitrite reductase (NAD(P)H), EC 1.7.1.4
   3 NADPH + 5 H+ + Nitrite -> 2 H2O + 3 NADP + NH3  (cytosol)
   Genes: bin18_SPAdes_re-assembly_contigs.fa_assembly.RAST.CDS.1182 and bin18_SPAdes_re-assembly_contigs.fa_assembly.RAST.CDS.1182_mRNA
   Rhea 24635; KEGG R00789; MetaNetX MNXR102063

8. nitrite Reductase (Ubiquinole-8, periplasm)
   2 H+ + Nitrite + 3 Ubiquinol-8 -> 2 H2O + NH3 + 3 Ubiquinone-8  (cytosol)
   MetaNetX MNXR137605

Subsystem: Nitrogen metabolism